Pentose phosphate pathway in an organism or community that the file does not name
Subsystem of MEint1719_SEED_model (celawson87/reverseEcology), a genome-scale metabolic model of an organism or community that the file does not name. It holds 7 reactions and 7 genes.
The model file names no subsystems; reactions are grouped by the subsystem or pathway that their identifiers have in BiGG, VMH, KEGG or MetaCyc, so a group may be only a fragment of its pathway.

1. Sedoheptulose-7-phosphate:D-glyceraldehyde-3-phosphate (rxn01200_c0), EC 2.2.1.1
   Sedoheptulose7-phosphate + Glyceraldehyde3-phosphate ⇌ D-Xylulose5-phosphate + ribose-5-phosphate  (cytosol_0)
   Genes: MEint1719_CDS_3557

2. ATP:D-ribose 5-phosphotransferase (rxn00772_c0), EC 2.7.1.15
   D-Ribose + ATP ⇌ ADP + ribose-5-phosphate  (cytosol_0)
   Genes: MEint1719_CDS_2001

3. ATP:D-ribose-5-phosphate pyrophosphotransferase (rxn00770_c0), EC 2.7.6.1
   ATP + ribose-5-phosphate ⇌ AMP + PRPP  (cytosol_0)
   Genes: MEint1719_CDS_2607

4. D-Ribose-5-phosphate ketol-isomerase (rxn00777_c0), EC 5.3.1.6
   ribose-5-phosphate ⇌ D-Ribulose5-phosphate  (cytosol_0)
   Genes: MEint1719_CDS_3682 or MEint1719_CDS_2575

5. D-Ribulose-5-phosphate 3-epimerase (rxn01116_c0), EC 5.1.3.1
   D-Ribulose5-phosphate ⇌ D-Xylulose5-phosphate  (cytosol_0)
   Genes: MEint1719_CDS_212

6. Sedoheptulose-7-phosphate:D-glyceraldehyde-3-phosphate (rxn01333_c0), EC 2.2.1.2
   Sedoheptulose7-phosphate + Glyceraldehyde3-phosphate ⇌ D-Erythrose4-phosphate + D-fructose-6-phosphate  (cytosol_0)
   Genes: MEint1719_CDS_3556

7. Deoxyribokinase (rxn01987_c0), EC 2.7.1.15
   deoxyribose-5-phosphate + ADP ⇌ ATP + Thyminose  (cytosol_0)
   Genes: MEint1719_CDS_2001